One subsystem of SRR9220579.asm1 (Gibbons-Lab/2021_microbiome_course_data), a genome-scale metabolic model of an organism or community that the file does not name: 151 reactions and 122 genes.
The model file names no subsystems; reactions are grouped by the subsystem or pathway that their identifiers have in BiGG, VMH, KEGG or MetaCyc, so a group may be only a fragment of its pathway.

1. 2',3'-cyclic-nucleotide phosphodiesterase (UMP) (periplasm), EC 3.1.4.16
   2',3'-Cyclic UMP + H2O → 3 UMP + H+  (periplasm)
   Genes: k141_154_17
   Rhea 27878, 27879; KEGG R03538; MetaNetX MNXR94723

2. 3'-nucleotidase (UMP) (periplasm), EC 3.1.3.6
   3 UMP + H2O → Phosphate + Uridine  (periplasm)
   Genes: k141_154_17 or k141_919_36
   Rhea 27890, 27891; KEGG R01877; MetaNetX MNXR94932

3. 2',3'-cyclic-nucleotide phosphodiesterase (CMP) (periplasm), EC 3.1.4.16
   2',3'-Cyclic CMP + H2O → 3 CMP + H+  (periplasm)
   Genes: k141_154_17
   Rhea 27882, 27883; KEGG R03929; MetaNetX MNXR94724

4. 3'-nucleotidase (CMP) (periplasm), EC 3.1.3.6
   3 CMP + H2O → Cytidine + Phosphate  (periplasm)
   Genes: k141_1032_5 or k141_154_17 or k141_919_36
   Rhea 27894, 27895; KEGG R02370; MetaNetX MNXR94934

5. 2',3'-cyclic-nucleotide phosphodiesterase (AMP) (periplasm), EC 3.1.4.16
   2',3'-Cyclic AMP + H2O → 3 AMP + H+  (periplasm)
   Genes: k141_154_17
   Rhea 27886, 27887; KEGG R03537; MetaNetX MNXR94722

6. 3'-nucleotidase (AMP) (periplasm), EC 3.1.3.6
   3 AMP + H2O → Adenosine + Phosphate  (periplasm)
   Genes: k141_1032_5 or k141_154_17 or k141_919_36
   Rhea 27898, 27899; KEGG R01562; MetaNetX MNXR94935

7. 2',3'-cyclic-nucleotide phosphodiesterase (GMP) (periplasm), EC 3.1.4.16
   2',3'-Cyclic GMP + H2O → Guanosine 3 phosphate + H+  (periplasm)
   Genes: k141_154_17
   Rhea 27858, 27859; KEGG R05135; MetaNetX MNXR94725

8. 3'-nucleotidase (GMP) (periplasm), EC 3.1.3.6
   Guanosine 3 phosphate + H2O → Guanosine + Phosphate  (periplasm)
   Genes: k141_154_17 or k141_919_36
   Rhea 27862, 27863; KEGG R02148; MetaNetX MNXR94936

9. Adenylate kinase, EC 2.7.4.3
   AMP + ATP ⇌ 2 ADP  (cytosol)
   Genes: k141_1685_6
   Rhea 12973, 12974; KEGG R00127; MetaNetX MNXR95450

10. Adentylate kinase (GTP), EC 2.7.4.10, 2.7.4.4
   AMP + GTP ⇌ ADP + GDP  (cytosol)
   Genes: k141_1685_6 or k141_644_1
   Rhea 29863, 29864; MetaNetX MNXR95452

11. Adenylate cyclase, EC 4.6.1.1
   ATP → CAMP + Diphosphate  (cytosol)
   Genes: k141_548_39 or k141_738_6
   Rhea 15389, 15390; KEGG R00089; MetaNetX MNXR95444

12. 3',5'-cyclic-nucleotide phosphodiesterase, EC 3.1.4.17, 3.1.4.53
   CAMP + H2O → AMP + H+  (cytosol)
   Genes: k141_111_1 or k141_297_44 or k141_97_23
   Rhea 25277, 25278; KEGG R00191; MetaNetX MNXR95886

13. ADPribose diphosphatase, EC 3.6.1.13
   ADPribose + H2O → AMP + 2 H+ + Alpha-D-Ribose 5-phosphate  (cytosol)
   Genes: k141_138_21 or k141_1715_13 or k141_297_42 or k141_697_69
   MetaNetX MNXR95480

14. AMP nucleosidase, EC 3.2.2.4
   AMP + H2O → Adenine + Alpha-D-Ribose 5-phosphate  (cytosol)
   Genes: k141_577_25
   MetaNetX MNXR95827

15. Adenine deaminase, EC 3.5.4.2
   Adenine + H2O + H+ → Hypoxanthine + Ammonium  (cytosol)
   Genes: k141_738_2
   Rhea 23688, 23689; KEGG R01244; MetaNetX MNXR95443

16. Hypoxanthine dehydrogenase, EC 1.17.1.4
   H2O + Hypoxanthine + Nicotinamide adenine dinucleotide → H+ + Nicotinamide adenine dinucleotide - reduced + Xanthine  (cytosol)
   Genes: k141_1216_5 or k141_1216_6 or k141_1216_7 or (k141_1216_5 and k141_1216_6) or (k141_1216_5 and k141_1216_7) or (k141_1216_5 and k141_1216_6 and k141_1216_7)
   Rhea 24670, 24671; KEGG R01768; MetaNetX MNXR100747

17. Purine-nucleoside phosphorylase (Xanthosine), EC 2.4.2.-, 2.4.2.1
   Phosphate + Xanthosine ⇌ Alpha-D-Ribose 1-phosphate + Xanthine  (cytosol)
   Genes: k141_563_28 or k141_645_3
   Rhea 27638, 27639; KEGG R02297; MetaNetX MNXR103349

18. Purine-nucleoside phosphorylase (Adenosine), EC 2.4.2.1
   Adenosine + Phosphate ⇌ Adenine + Alpha-D-Ribose 1-phosphate  (cytosol)
   Genes: k141_563_28 or k141_645_3
   Rhea 27642, 27643; KEGG R01561; MetaNetX MNXR103343

19. Adenine phosphoribosyltransferase, EC 2.4.2.7, 2.4.2.8
   Adenine + 5-Phospho-alpha-D-ribose 1-diphosphate → AMP + Diphosphate  (cytosol)
   Genes: k141_1685_11 or k141_917_13
   Rhea 16609, 16610; KEGG R00190; MetaNetX MNXR95482

20. Purine-nucleoside phosphorylase (Deoxyadenosine), EC 2.4.2.1
   Deoxyadenosine + Phosphate ⇌ 2-Deoxy-D-ribose 1-phosphate + Adenine  (cytosol)
   Genes: k141_563_28 or k141_645_3
   Rhea 27742, 27743; KEGG R02557; MetaNetX MNXR103344

21. Deoxyuridine phosphorylase, EC 2.4.2.1, 2.4.2.2, 2.4.2.3, 2.4.2.4
   Deoxyuridine + Phosphate ⇌ 2-Deoxy-D-ribose 1-phosphate + Uracil  (cytosol)
   Genes: k141_548_72 or k141_563_28 or k141_563_30 or k141_645_3
   Rhea 22824, 22825; KEGG R02484; MetaNetX MNXR97818

22. Purine-nucleoside phosphorylase (Deoxyguanosine), EC 2.4.2.1, 2.4.2.4
   Deoxyguanosine + Phosphate ⇌ 2-Deoxy-D-ribose 1-phosphate + Guanine  (cytosol)
   Genes: k141_563_28 or k141_645_3
   Rhea 27738, 27739; KEGG R01969; MetaNetX MNXR103346

23. Purine-nucleoside phosphorylase (Deoxyinosine), EC 2.4.2.1, 2.4.2.4
   Deoxyinosine + Phosphate ⇌ 2-Deoxy-D-ribose 1-phosphate + Hypoxanthine  (cytosol)
   Genes: k141_563_28 or k141_645_3
   Rhea 27750, 27751; KEGG R02748; MetaNetX MNXR103348

24. Thymidine phosphorylase, EC 2.4.2.2, 2.4.2.4
   Phosphate + Thymidine ⇌ 2-Deoxy-D-ribose 1-phosphate + Thymine  (cytosol)
   Genes: k141_563_30 or k141_645_3
   Rhea 16037, 16038; KEGG R01570; MetaNetX MNXR104887

25. Hypoxanthine phosphoribosyltransferase (Hypoxanthine), EC 2.4.2.8
   Hypoxanthine + 5-Phospho-alpha-D-ribose 1-diphosphate → IMP + Diphosphate  (cytosol)
   Genes: k141_1653_23 or k141_917_13
   Rhea 17973, 17974; KEGG R01132; MetaNetX MNXR100752

26. 5'-nucleotidase (IMP), EC 3.1.3.5, 3.1.3.99
   H2O + IMP → Inosine + Phosphate  (cytosol)
   Genes: k141_100_46 or k141_1032_5 or k141_1296_3 or k141_138_19
   Rhea 27718, 27719; KEGG R01126; MetaNetX MNXR102030

27. Inosine hydrolase, EC 3.2.2.1, 3.2.2.2, 3.2.2.8
   H2O + Inosine → Hypoxanthine + D-Ribose  (cytosol)
   Genes: k141_1510_30 or k141_1715_81 or k141_1830_1
   Rhea 16657, 16658; KEGG R01770; MetaNetX MNXR100844

28. Purine-nucleoside phosphorylase (Inosine), EC 2.4.2.1, 2.4.2.15
   Inosine + Phosphate ⇌ Hypoxanthine + Alpha-D-Ribose 1-phosphate  (cytosol)
   Genes: k141_563_28 or k141_645_3
   Rhea 27646, 27647; KEGG R01863; MetaNetX MNXR103347

29. Purine-nucleoside phosphorylase (Guanosine), EC 2.4.2.1, 2.4.2.15
   Guanosine + Phosphate ⇌ Guanine + Alpha-D-Ribose 1-phosphate  (cytosol)
   Genes: k141_563_28 or k141_645_3
   Rhea 13233, 13234; KEGG R02147; MetaNetX MNXR103345

30. Guanine deaminase, EC 3.5.4.3
   Guanine + H2O + H+ → Ammonium + Xanthine  (cytosol)
   Genes: k141_1777_40
   Rhea 14665, 14666; KEGG R01676; MetaNetX MNXR100464

31. Xanthine dehydrogenase, EC 1.17.1.4
   H2O + Nicotinamide adenine dinucleotide + Xanthine → H+ + Nicotinamide adenine dinucleotide - reduced + Urate  (cytosol)
   Genes: k141_1216_6 or k141_1216_7 or (k141_1216_5 and k141_1216_6) or (k141_1216_5 and k141_1216_7) or (k141_1216_5 and k141_1216_6 and k141_1216_7)
   Rhea 16669, 16670; KEGG R02103; MetaNetX MNXR105225

32. Xanthine phosphoribosyltransferase, EC 2.4.2.22, 2.4.2.8
   5-Phospho-alpha-D-ribose 1-diphosphate + Xanthine → Diphosphate + Xanthosine 5'-phosphate  (cytosol)
   Genes: k141_1653_23 or k141_917_13
   Rhea 10800, 10801; KEGG R02142; MetaNetX MNXR105243

33. 5'-nucleotidase (XMP), EC 3.1.3.5
   H2O + Xanthosine 5'-phosphate → Phosphate + Xanthosine  (cytosol)
   Genes: k141_100_46 or k141_1032_5 or k141_1296_3 or k141_154_17
   Rhea 28530, 28531; KEGG R02719; MetaNetX MNXR102029

34. Xanthosine hydrolase, EC 3.2.2.1
   H2O + Xanthosine → D-Ribose + Xanthine  (cytosol)
   Genes: k141_1510_30 or k141_1715_81 or k141_1830_1
   Rhea 27994, 27995; KEGG R02143; MetaNetX MNXR105245

35. Guanine phosphoribosyltransferase, EC 2.4.2.22, 2.4.2.7, 2.4.2.8
   Guanine + 5-Phospho-alpha-D-ribose 1-diphosphate → GMP + Diphosphate  (cytosol)
   Genes: k141_1653_23 or k141_1685_11 or k141_917_13
   Rhea 25424, 25425; KEGG R01229; MetaNetX MNXR100409

36. Guanylate kinase (GMP:ATP), EC 2.7.4.8
   ATP + GMP ⇌ ADP + GDP  (cytosol)
   Genes: k141_1292_17 or k141_644_1
   Rhea 20780, 20781; KEGG R00332; MetaNetX MNXR100144

37. 5'-nucleotidase (GMP), EC 3.1.3.5
   GMP + H2O → Guanosine + Phosphate  (cytosol)
   Genes: k141_100_46 or k141_1032_5 or k141_1296_3 or k141_138_19 or k141_154_17 or k141_1830_15 or k141_187_3
   Rhea 27714, 27715; KEGG R01227; MetaNetX MNXR100381

38. Guanosine kinase, EC 2.7.1.73
   ATP + Guanosine → ADP + GMP + H+  (cytosol)
   Genes: k141_1685_3
   Rhea 27710, 27711; KEGG R01228; MetaNetX MNXR100432

39. Pyrimidine-nucleoside phosphorylase (uracil), EC 2.4.2.2, 2.4.2.3
   Phosphate + Uridine ⇌ Alpha-D-Ribose 1-phosphate + Uracil  (cytosol)
   Genes: k141_548_72 or k141_563_30
   Rhea 24388, 24389; KEGG R01876; MetaNetX MNXR103377

40. Dihydrouracil dehydrogenase (NAD), EC 1.3.1.1
   5,6-dihydrouracil + Nicotinamide adenine dinucleotide ⇌ H+ + Nicotinamide adenine dinucleotide - reduced + Uracil  (cytosol)
   Genes: k141_1510_13 or k141_1510_14 or (k141_1510_13 and k141_1510_14)
   Rhea 20189, 20190; KEGG R00977; MetaNetX MNXR97816

41. Pyrimidine oxygenase
   H+ + Nicotinamide adenine dinucleotide - reduced + O2 + Uracil → Nicotinamide adenine dinucleotide + Ureidoacrylate peracid  (cytosol)
   Genes: k141_1184_8 or (k141_1184_3 and k141_1184_8)
   MetaNetX MNXR103383

42. Peroxyureidoacrylate hydrolase, EC 3.5.1.110
   H2O + Ureidoacrylate peracid → Carbamate + H+ + Peroxyaminoacrylate  (cytosol)
   Genes: k141_1184_4
   Rhea 31591, 31592; KEGG R09947; MetaNetX MNXR105143

43. Carbamate deaminase, EC 3.5.1.110, 4.2.1.104
   Carbamate + 2 H+ → CO2 + Ammonium  (cytosol)
   Genes: none (spontaneous)
   Rhea 15649, 15650; KEGG R07316; MetaNetX MNXR96481

44. Peroxyaminoacrylate reductase
   Nicotinamide adenine dinucleotide - reduced + Peroxyaminoacrylate → 3-Aminoacrylate + H2O + Nicotinamide adenine dinucleotide  (cytosol)
   Genes: k141_1184_5
   MetaNetX MNXR103056

45. 3-aminoacrylate hydrolase, EC 3.5.1.-
   3-Aminoacrylate + H2O + H+ → Malonate semialdehyde + Ammonium  (cytosol)
   Genes: k141_1184_6
   Rhea 34947, 34948; KEGG R09983; MetaNetX MNXR94854

46. Uracil phosphoribosyltransferase, EC 2.4.2.9
   5-Phospho-alpha-D-ribose 1-diphosphate + Uracil → Diphosphate + UMP  (cytosol)
   Genes: k141_394_12
   Rhea 13017, 13018; KEGG R00966; MetaNetX MNXR105142

47. 5'-nucleotidase (UMP), EC 3.1.3.5
   H2O + UMP → Phosphate + Uridine  (cytosol)
   Genes: k141_100_46 or k141_1032_5 or k141_1296_3 or k141_154_17 or k141_1830_15 or k141_563_39
   Rhea 29359, 29360; KEGG R00963; MetaNetX MNXR102032

48. Uridine kinase  ATPUridine, EC 2.7.1.213, 2.7.1.48
   ATP + Uridine → ADP + H+ + UMP  (cytosol)
   Genes: k141_125_24
   Rhea 16825, 16826; KEGG R00964; MetaNetX MNXR105162

49. UMP kinase, EC 2.7.4.14, 2.7.4.22, 2.7.4.4
   ATP + UMP ⇌ ADP + UDP  (cytosol)
   Genes: k141_143_2 or k141_1713_36 or k141_917_4 or (k141_143_2 and k141_1713_36)
   Rhea 24400, 24401; KEGG R00158; MetaNetX MNXR105118

50. Uridine kinase (GTP:Uridine), EC 2.7.1.48
   GTP + Uridine → GDP + H+ + UMP  (cytosol)
   Genes: k141_125_24
   Rhea 27650, 27651; KEGG R00968; MetaNetX MNXR105163

51. Insosine kinase, EC 2.7.1.73
   ATP + Inosine → ADP + H+ + IMP  (cytosol)
   Genes: k141_1685_3
   Rhea 21140, 21141; KEGG R01131; MetaNetX MNXR100845

52. Ap4A synthetase, EC 2.7.7
   2 ATP + H+ → P1,P4-Bis(5'-adenosyl) tetraphosphate + Diphosphate  (cytosol)
   Genes: k141_184_71 or k141_333_21
   Rhea 34935, 34936; MetaNetX MNXR95858

53. Ap4A hydrolase, EC 3.6.1.41
   P1,P4-Bis(5'-adenosyl) tetraphosphate + H2O → 2 ADP + 2 H+  (cytosol)
   Genes: k141_1715_60
   Rhea 24252, 24253; KEGG R00125; MetaNetX MNXR95856

54. ATP amine hydrolysis (spontaneous), EC 3.5.4.17, 3.5.4.18
   ATP + H2O + H+ → ITP + Ammonium  (cytosol)
   Genes: none (spontaneous)
   Rhea 13037, 13038; KEGG R00088; MetaNetX MNXR96130

55. Adentylate kinase (ITP)
   AMP + ITP ⇌ ADP + IDP  (cytosol)
   Genes: k141_1685_6
   Rhea 29867, 29868; MetaNetX MNXR95453

56. Nucleoside-triphosphatase (ITP), EC 3.6.1.5
   H2O + ITP → H+ + IDP + Phosphate  (cytosol)
   Genes: k141_184_40 or k141_563_17
   Rhea 28330, 28331; KEGG R00719; MetaNetX MNXR100892

57. Nucleoside triphosphate pyrophosphorylase (itp), EC 3.6.1.-, 3.6.1.8, 3.6.1.9
   H2O + ITP → H+ + IMP + Diphosphate  (cytosol)
   Genes: k141_1153_5 or k141_1584_96
   Rhea 29399, 29400; KEGG R00720; MetaNetX MNXR102056

58. Cytosine deaminase, EC 3.5.4.1
   Cytosine + H2O + H+ → Ammonium + Uracil  (cytosol)
   Genes: k141_1777_40 or k141_788_2
   Rhea 20605, 20606; KEGG R00974; MetaNetX MNXR96927

59. Cytidylate kinase (CMP), EC 2.7.4.14, 2.7.4.25
   ATP + CMP ⇌ ADP + CDP  (cytosol)
   Genes: k141_143_2 or k141_917_4
   Rhea 11600, 11601; KEGG R00512; MetaNetX MNXR97047

60. CDP phosphohydrolase, EC 3.6.1.5, 3.6.1.6
   CDP + H2O → CMP + H+ + Phosphate  (cytosol)
   Genes: k141_1292_49
   KEGG R00514; MetaNetX MNXR96559

61. Nucleoside-diphosphate kinase (ATP:CDP), EC 2.7.4.6
   ATP + CDP ⇌ ADP + CTP  (cytosol)
   Genes: k141_1141_14 or k141_1685_6 or k141_335_12
   Rhea 25237, 25238; KEGG R00570; MetaNetX MNXR101936

62. Nucleoside-triphosphatase (CTP), EC 3.6.1.15, 3.6.1.5
   CTP + H2O → CDP + H+ + Phosphate  (cytosol)
   Genes: k141_1292_23 or k141_184_40
   Rhea 29387, 29388; KEGG R00569; MetaNetX MNXR102045

63. Pyruvate kinase(4), EC 2.7.1.40
   CDP + H+ + Phosphoenolpyruvate → CTP + Pyruvate  (cytosol)
   Genes: k141_1552_27 or k141_335_12
   KEGG R00572; MetaNetX MNXR103373

64. Nucleoside triphosphate pyrophosphorylase (ctp), EC 3.6.1.65, 3.6.1.8, 3.6.1.9
   CTP + H2O → CMP + H+ + Diphosphate  (cytosol)
   Genes: k141_1584_96 or k141_697_69
   Rhea 27762, 27763; KEGG R00515; MetaNetX MNXR102053

65. Ribonucleoside triphosphate reductase  CTP, EC 1.17.4.2
   CTP + Reduced thioredoxin → DCTP + H2O + Oxidized thioredoxin  (cytosol)
   Genes: k141_1399_13 or k141_548_16
   KEGG R02022; MetaNetX MNXR104076

66. DCTP deaminase, EC 3.5.4.13
   DCTP + H2O + H+ → DUTP + Ammonium  (cytosol)
   Genes: k141_125_25
   Rhea 22680, 22681; KEGG R02325; MetaNetX MNXR97201

67. DUTP diphosphatase, EC 3.6.1.-, 3.6.1.23, 3.6.1.9
   DUTP + H2O → DUMP + H+ + Diphosphate  (cytosol)
   Genes: k141_1292_26 or k141_1305_21 or k141_1584_96
   Rhea 10248, 10249; KEGG R02100; MetaNetX MNXR97822

68. 5'-nucleotidase (dUMP), EC 3.1.3.5, 3.1.3.89
   DUMP + H2O → Deoxyuridine + Phosphate  (cytosol)
   Genes: k141_1032_5 or k141_135_15 or k141_154_17 or k141_187_3 or k141_563_39
   Rhea 29355, 29356; KEGG R02102; MetaNetX MNXR102028

69. Deoxyuridine kinase (ATP:Deoxyuridine), EC 2.7.1.145, 2.7.1.21
   ATP + Deoxyuridine → ADP + DUMP + H+  (cytosol)
   Genes: k141_228_1
   Rhea 28206, 28207; KEGG R02099; MetaNetX MNXR97817

70. Thymidylate synthase, EC 2.1.1.45
   DUMP + 5,10-Methylenetetrahydrofolate → 7,8-Dihydrofolate + DTMP  (cytosol)
   Genes: k141_1584_48
   Rhea 12104, 12105; KEGG R02101; MetaNetX MNXR104889

71. DTMP kinase, EC 2.7.4.12, 2.7.4.13, 2.7.4.9
   ATP + DTMP ⇌ ADP + DTDP  (cytosol)
   Genes: k141_1128_47
   Rhea 13517, 13518; KEGG R02094; MetaNetX MNXR97804

72. Nucleoside-diphosphate kinase (ATP:dTDP), EC 2.7.4.6
   ATP + DTDP ⇌ ADP + DTTP  (cytosol)
   Genes: k141_1141_14 or k141_1685_6
   Rhea 27682, 27683; KEGG R02093; MetaNetX MNXR101937

73. Nucleoside triphosphate pyrophosphorylase (dttp), EC 3.6.1.19, 3.6.1.9
   DTTP + H2O → DTMP + H+ + Diphosphate  (cytosol)
   Genes: k141_1054_27 or k141_1305_21 or k141_1584_96
   Rhea 28534, 28535; KEGG R11323; MetaNetX MNXR97809

74. 5'-nucleotidase (dTMP), EC 3.1.3.35, 3.1.3.5, 3.1.3.89
   DTMP + H2O → Phosphate + Thymidine  (cytosol)
   Genes: k141_100_46 or k141_1032_5 or k141_135_15 or k141_154_17 or k141_187_3 or k141_563_39
   Rhea 11080, 11081; KEGG R01569; MetaNetX MNXR102035

75. Thymidine kinase (ATP:thymidine), EC 2.7.1.145, 2.7.1.21
   ATP + Thymidine → ADP + DTMP + H+  (cytosol)
   Genes: k141_228_1
   Rhea 19129, 19130; KEGG R01567; MetaNetX MNXR104885

76. RE2954
   DTDP + H+ + Phosphoenolpyruvate → DTTP + Pyruvate  (cytosol)
   Genes: k141_1552_27

77. Uridylate kinase (dUMP), EC 2.7.4.13, 2.7.4.4, 2.7.4.9
   ATP + DUMP ⇌ ADP + DUDP  (cytosol)
   Genes: k141_1128_47 or k141_143_2 or k141_1713_36
   Rhea 30655, 30656; KEGG R02098; MetaNetX MNXR105160

78. Nucleoside-diphosphate kinase (ATP:dUDP), EC 2.7.4.6
   ATP + DUDP ⇌ ADP + DUTP  (cytosol)
   Genes: k141_1141_14 or k141_1685_6
   Rhea 28582, 28583; KEGG R02331; MetaNetX MNXR101938

79. Nucleoside-diphosphate kinase (ATP:dCDP), EC 2.7.4.6
   ATP + DCDP ⇌ ADP + DCTP  (cytosol)
   Genes: k141_1141_14 or k141_1685_6
   Rhea 27678, 27679; KEGG R02326; MetaNetX MNXR101939

80. Nucleoside triphosphate pyrophosphorylase (dctp), EC 3.6.1.12, 3.6.1.65, 3.6.1.9
   DCTP + H2O → DCMP + H+ + Diphosphate  (cytosol)
   Genes: k141_1305_21 or k141_1584_96 or k141_697_69
   Rhea 22636, 22637; KEGG R01668; MetaNetX MNXR97203

81. Cytidylate kinase (dCMP), EC 2.7.4.13, 2.7.4.14, 2.7.4.25
   ATP + DCMP ⇌ ADP + DCDP  (cytosol)
   Genes: k141_143_2
   Rhea 25094, 25095; KEGG R01665; MetaNetX MNXR97053

82. 5'-nucleotidase (dCMP), EC 3.1.3.5, 3.1.3.89
   DCMP + H2O → Deoxycytidine + Phosphate  (cytosol)
   Genes: k141_100_46 or k141_1032_5 or k141_135_15 or k141_154_17 or k141_187_3
   Rhea 29363, 29364; KEGG R01664; MetaNetX MNXR102033

83. Deoxycytidine deaminase, EC 3.5.4.5
   Deoxycytidine + H2O + H+ → Deoxyuridine + Ammonium  (cytosol)
   Genes: k141_1510_10
   Rhea 13433, 13434; KEGG R02485; MetaNetX MNXR97207

84. Ribonucleoside-triphosphate reductase (CTP) (flavodoxin)
   CTP + Flavodoxin (reduced) - obsolete → DCTP + Flavodoxin (oxidized) - obsolete + H2O  (cytosol)
   Genes: (k141_1399_13 and k141_1830_24) or (k141_1399_13 and k141_333_16) or (k141_100_26 and k141_1399_13 and k141_1399_14 and k141_1830_24) or (k141_100_26 and k141_1399_13 and k141_1399_14 and k141_333_16)
   MetaNetX MNXR104077

85. Ribonucleoside-diphosphate reductase (CDP), EC 1.17.4.1
   CDP + Reduced thioredoxin → DCDP + H2O + Oxidized thioredoxin  (cytosol)
   Genes: k141_1777_63 or k141_364_1 or k141_548_16 or (k141_1305_2 and k141_1305_3) or (k141_1305_2 and k141_1674_16) or (k141_1305_2 and k141_1777_63) or (k141_1305_2 and k141_548_16) or (k141_731_21 and k141_731_22) or (k141_1305_2 and k141_1305_3 and k141_1777_63) or (k141_1305_2 and k141_1305_3 and k141_548_16) or (k141_731_20 and k141_731_21 and k141_731_22)
   KEGG R02024; MetaNetX MNXR104064

86. Ribonucleoside-diphosphate reductase (CDP) (glutaredoxin)
   CDP + Glutaredoxin (reduced) → DCDP + Glutaredoxin (oxidized) + H2O  (cytosol)
   Genes: k141_335_33 or (k141_1292_53 and k141_731_21 and k141_731_22) or (k141_234_40 and k141_731_21 and k141_731_22) or (k141_335_33 and k141_731_21 and k141_731_22) or (k141_731_21 and k141_731_22 and k141_918_28)
   MetaNetX MNXR104065

87. Diguanylate cyclase
   2 GTP → Cyclic diguanosine monophosphate + 2 Diphosphate  (cytosol)
   Genes: k141_125_22 or k141_1322_14 or k141_1623_8 or k141_1659_3 or k141_697_36 or k141_697_43 or k141_697_44 or k141_886_7 or k141_886_8 or k141_919_38 or k141_976_5 or k141_97_23 or k141_97_75
   MetaNetX MNXR97353

88. GTP diphosphohydrolase, EC 3.6.1.5
   GTP + 2 H2O → GMP + 2 H+ + 2 Phosphate  (cytosol)
   Genes: k141_1292_15
   MetaNetX MNXR100458

89. GTP amine hydrolysis (spontaneous)
   GTP + H2O + H+ → Ammonium + XTP  (cytosol)
   Genes: none (spontaneous)
   MetaNetX MNXR100459

90. Nucleoside triphosphate pyrophosphorylase (xtp), EC 3.6.1.-, 3.6.1.66
   H2O + XTP → H+ + Diphosphate + Xanthosine 5'-phosphate  (cytosol)
   Genes: k141_1153_5 or k141_1584_96
   Rhea 28610, 28611; KEGG R02720; MetaNetX MNXR102051

91. Guanylate cyclase, EC 4.6.1.1, 4.6.1.2
   GTP → 3',5'-Cyclic GMP + Diphosphate  (cytosol)
   Genes: k141_1659_3 or k141_337_67 or k141_97_23 or k141_97_75
   Rhea 13665, 13666; KEGG R00434; MetaNetX MNXR100463

92. 3',5'-cyclic-nucleotide phosphodiesterase, EC 3.1.4.17, 3.1.4.35
   3',5'-Cyclic GMP + H2O → GMP + H+  (cytosol)
   Genes: k141_111_1 or k141_1212_3 or k141_125_22 or k141_97_23
   Rhea 16957, 16958; KEGG R01234; MetaNetX MNXR100078

93. Linear diguanylate phosphodiesterase
   5-Phosphoguanylyl(3->5)guanosine + H2O → 2 GMP + H+  (cytosol)
   Genes: k141_97_23
   MetaNetX MNXR101036

94. Nucleoside diphosphatase  GDP, EC 3.6.1.42, 3.6.1.5, 3.6.1.6
   GDP + H2O → GMP + H+ + Phosphate  (cytosol)
   Genes: k141_1128_10 or k141_1292_49
   Rhea 22156, 22157; KEGG R00328; MetaNetX MNXR101928

95. Nucleoside diphosphatase  UDP, EC 3.1.3.2, 3.6.1.5, 3.6.1.6, 3.6.1.9
   H2O + UDP → H+ + Phosphate + UMP  (cytosol)
   Genes: k141_1292_49
   KEGG R00155; MetaNetX MNXR101931

96. Nucleoside-diphosphate kinase (ATP:GDP), EC 2.7.4.6
   ATP + GDP ⇌ ADP + GTP  (cytosol)
   Genes: k141_1141_14 or k141_1685_6 or k141_335_12
   Rhea 27686, 27687; KEGG R00330; MetaNetX MNXR96119

97. Nucleoside-diphosphate kinase (ATP:UDP), EC 2.7.4.6
   ATP + UDP ⇌ ADP + UTP  (cytosol)
   Genes: k141_1141_14 or k141_1685_6
   Rhea 25098, 25099; KEGG R00156; MetaNetX MNXR101935

98. Nucleoside triphosphate pyrophosphorylase (utp), EC 3.6.1.8, 3.6.1.9
   H2O + UTP → H+ + Diphosphate + UMP  (cytosol)
   Genes: k141_1054_27 or k141_1584_96
   Rhea 29395, 29396; KEGG R00662; MetaNetX MNXR102055

99. Ribonucleoside triphosphate reductase  UTP, EC 1.17.4.2
   Reduced thioredoxin + UTP → DUTP + H2O + Oxidized thioredoxin  (cytosol)
   Genes: k141_1399_13 or k141_548_16
   KEGG R02023; MetaNetX MNXR104079

100. Ribonucleoside-triphosphate reductase (UTP) (flavodoxin)
   Flavodoxin (reduced) - obsolete + UTP → DUTP + Flavodoxin (oxidized) - obsolete + H2O  (cytosol)
   Genes: (k141_1399_13 and k141_1830_24) or (k141_1399_13 and k141_333_16) or (k141_100_26 and k141_1399_13 and k141_1399_14 and k141_1830_24) or (k141_100_26 and k141_1399_13 and k141_1399_14 and k141_333_16)
   MetaNetX MNXR104080

101. Nicotinate-nucleotide adenylyltransferase, EC 2.7.7.1, 2.7.7.18
   ATP + H+ + Nicotinate D-ribonucleotide ⇌ Deamino-NAD+ + Diphosphate  (cytosol)
   Genes: k141_588_10
   Rhea 22860, 22861; KEGG R03005; MetaNetX MNXR101978

102. 5'-nucleotidase (XMP), EC 3.1.3.5
   H2O + Xanthosine 5'-phosphate → Phosphate + Xanthosine  (periplasm)
   Genes: k141_1296_3 or k141_360_17
   Rhea 28530, 28531; KEGG R02719; MetaNetX MNXR102029

103. 5'-nucleotidase (IMP), EC 3.1.3.5, 3.1.3.99
   H2O + IMP → Inosine + Phosphate  (periplasm)
   Genes: k141_1296_3 or k141_360_17
   Rhea 27718, 27719; KEGG R01126; MetaNetX MNXR102030

104. 5'-nucleotidase (dIMP) (periplasm)
   DIMP C10H12N4O7P + H2O → Deoxyinosine + Phosphate  (periplasm)
   Genes: k141_1296_3 or k141_360_17
   Rhea 29383, 29384; MetaNetX MNXR102031

105. 5'-nucleotidase (dUMP), EC 3.1.3.5, 3.1.3.89
   DUMP + H2O → Deoxyuridine + Phosphate  (periplasm)
   Genes: k141_1296_3 or k141_360_17
   Rhea 29355, 29356; KEGG R02102; MetaNetX MNXR102028

106. 5'-nucleotidase (UMP), EC 3.1.3.5
   H2O + UMP → Phosphate + Uridine  (periplasm)
   Genes: k141_1296_3 or k141_360_17 or k141_919_36
   Rhea 29359, 29360; KEGG R00963; MetaNetX MNXR102032

107. 5'-nucleotidase (dCMP), EC 3.1.3.5, 3.1.3.89
   DCMP + H2O → Deoxycytidine + Phosphate  (periplasm)
   Genes: k141_1296_3 or k141_360_17
   Rhea 29363, 29364; KEGG R01664; MetaNetX MNXR102033

108. 5'-nucleotidase (CMP), EC 3.1.3.5, 3.1.3.91
   CMP + H2O → Cytidine + Phosphate  (cytosol)
   Genes: k141_100_46 or k141_1032_5 or k141_1296_3 or k141_154_17 or k141_1830_15
   Rhea 29367, 29368; KEGG R00511; MetaNetX MNXR102034

109. Cytidine deaminase, EC 3.5.4.5
   Cytidine + H2O + H+ → Ammonium + Uridine  (cytosol)
   Genes: k141_1510_10
   Rhea 16069, 16070; KEGG R01878; MetaNetX MNXR97039

110. ATP:cytidine 5'-phosphotransferase, EC 2.7.1.213, 2.7.1.48
   ATP + Cytidine → ADP + CMP + H+  (cytosol)
   Genes: k141_125_24
   Rhea 24674, 24675; KEGG R00513; MetaNetX MNXR97041

111. Cytidine kinase (GTP), EC 2.7.1.213, 2.7.1.48
   Cytidine + GTP → CMP + GDP + H+  (cytosol)
   Genes: k141_125_24
   Rhea 28162, 28163; KEGG R00517; MetaNetX MNXR97042

112. 5'-nucleotidase (CMP), EC 3.1.3.5, 3.1.3.91
   CMP + H2O → Cytidine + Phosphate  (periplasm)
   Genes: k141_1296_3 or k141_360_17 or k141_919_36
   Rhea 29367, 29368; KEGG R00511; MetaNetX MNXR102034

113. 5'-nucleotidase (dTMP), EC 3.1.3.35, 3.1.3.5, 3.1.3.89
   DTMP + H2O → Phosphate + Thymidine  (periplasm)
   Genes: k141_1296_3 or k141_360_17
   Rhea 11080, 11081; KEGG R01569; MetaNetX MNXR102035

114. 5'-nucleotidase (dAMP), EC 3.1.3.5, 3.1.3.89
   DAMP + H2O → Deoxyadenosine + Phosphate  (periplasm)
   Genes: k141_1296_3 or k141_360_17
   Rhea 29371, 29372; KEGG R02088; MetaNetX MNXR102036

115. 5'-nucleotidase (AMP), EC 3.1.3.5
   AMP + H2O → Adenosine + Phosphate  (cytosol)
   Genes: k141_100_46 or k141_1032_5 or k141_1296_3 or k141_138_19 or k141_154_17 or k141_1830_15 or k141_187_3
   Rhea 29375, 29376; KEGG R00183; MetaNetX MNXR102037

116. Adenosine deaminase, EC 3.5.4.4
   Adenosine + H2O + H+ → Inosine + Ammonium  (cytosol)
   Genes: k141_1777_40 or k141_335_66
   Rhea 24408, 24409; KEGG R01560; MetaNetX MNXR95432

117. Adenosine kinase, EC 2.7.1.20, 2.7.1.74
   Adenosine + ATP → ADP + AMP + H+  (cytosol)
   Genes: k141_1685_6 or k141_697_57
   Rhea 20824, 20825; KEGG R00185; MetaNetX MNXR95456

118. 5'-nucleotidase (AMP), EC 3.1.3.5
   AMP + H2O → Adenosine + Phosphate  (periplasm)
   Genes: k141_1296_3 or k141_360_17 or k141_919_36
   Rhea 29375, 29376; KEGG R00183; MetaNetX MNXR102037

119. 5'-nucleotidase (dGMP), EC 3.1.3.5, 3.1.3.89
   DGMP + H2O → Deoxyguanosine + Phosphate  (periplasm)
   Genes: k141_1296_3 or k141_360_17
   Rhea 29379, 29380; KEGG R01968; MetaNetX MNXR102038

120. 5'-nucleotidase (GMP), EC 3.1.3.5
   GMP + H2O → Guanosine + Phosphate  (periplasm)
   Genes: k141_1296_3 or k141_360_17 or k141_919_36
   Rhea 27714, 27715; KEGG R01227; MetaNetX MNXR100381

121. Nucleoside-triphosphatase (GTP), EC 3.6.1.15, 3.6.1.5, 3.6.5.1, 3.6.5.2, 3.6.5.3, 3.6.5.4, 3.6.5.5, 3.6.5.6
   GTP + H2O → GDP + H+ + Phosphate  (cytosol)
   Genes: k141_138_73 or k141_1511_6 or k141_160_6 or k141_184_31 or k141_184_40 or k141_200_13 or k141_944_10 or k141_982_16 or (k141_1153_5 and k141_138_73 and k141_69_1)
   Rhea 19669, 19670; KEGG R00335; MetaNetX MNXR102043

122. Nucleoside-triphosphatase (GTP) (periplasm), EC 3.6.1.15, 3.6.1.5, 3.6.5.1, 3.6.5.2, 3.6.5.3, 3.6.5.4, 3.6.5.5, 3.6.5.6
   GTP + H2O → GDP + H+ + Phosphate  (periplasm)
   Genes: k141_1184_26
   Rhea 19669, 19670; KEGG R00335; MetaNetX MNXR102043

123. Nucleoside triphosphate pyrophosphorylase (gtp), EC 3.6.1.-, 3.6.1.8, 3.6.1.9
   GTP + H2O → GMP + H+ + Diphosphate  (cytosol)
   Genes: k141_1584_96 or k141_1715_13 or (k141_731_21 and k141_731_22)
   Rhea 29391, 29392; KEGG R00426; MetaNetX MNXR102052

124. Nucleoside triphosphate pyrophosphorylase (atp), EC 3.6.1.8, 3.6.1.9
   ATP + H2O → AMP + H+ + Diphosphate  (cytosol)
   Genes: k141_1584_96 or k141_191_4
   Rhea 14245, 14246; KEGG R00087; MetaNetX MNXR102054

125. Nucleoside triphosphate tripolyhydrolase
   GTP + H2O → Guanosine + Inorganic triphosphate  (cytosol)
   Genes: k141_1713_27
   Rhea 30559, 30560; MetaNetX MNXR102058

126. Pyruvate kinase(2), EC 2.7.1.40
   H+ + Phosphoenolpyruvate + UDP → Pyruvate + UTP  (cytosol)
   Genes: k141_1552_27 or k141_335_12
   KEGG R00659; MetaNetX MNXR103372

127. Pyruvate kinase(3), EC 2.7.1.40
   GDP + H+ + Phosphoenolpyruvate → GTP + Pyruvate  (cytosol)
   Genes: k141_1552_27 or k141_335_12
   Rhea 30295, 30296; KEGG R00430; MetaNetX MNXR100460

128. Ribonucleoside-diphosphate reductase (ADP), EC 1.17.4.1
   ADP + Reduced thioredoxin → DADP + H2O + Oxidized thioredoxin  (cytosol)
   Genes: k141_1777_63 or k141_364_1 or k141_548_16 or (k141_1305_2 and k141_1305_3) or (k141_1305_2 and k141_1674_16) or (k141_1305_2 and k141_1777_63) or (k141_1305_2 and k141_548_16) or (k141_731_21 and k141_731_22) or (k141_1305_2 and k141_1305_3 and k141_1777_63) or (k141_1305_2 and k141_1305_3 and k141_548_16) or (k141_731_20 and k141_731_21 and k141_731_22)
   KEGG R02017; MetaNetX MNXR104060

129. Deoxyadenylate kinase, EC 2.7.4.11, 2.7.4.13, 2.7.4.3
   ATP + DAMP ⇌ ADP + DADP  (cytosol)
   Genes: k141_1685_6
   Rhea 23100, 23101; KEGG R01547; MetaNetX MNXR96117

130. Nucleoside-diphosphate kinase (ATP:dADP), EC 2.7.4.6
   ATP + DADP ⇌ ADP + DATP  (cytosol)
   Genes: k141_1141_14 or k141_1685_6
   Rhea 27674, 27675; KEGG R01137; MetaNetX MNXR101940

131. DATP amine hydrolysis (spontaneous)
   DATP + H2O + H+ → DITP(4-) + Ammonium  (cytosol)
   Genes: none (spontaneous)
   MetaNetX MNXR97174

132. Nucleoside-triphosphatase (dITP)
   DITP(4-) + H2O → DIDP; 2'-deoxyinosine-5'-diphosphate(3-) + H+ + Phosphate  (cytosol)
   Genes: k141_1153_5 or k141_563_17
   Rhea 30859, 30860; MetaNetX MNXR102040

133. Nucleoside triphosphate pyrophosphorylase (ditp), EC 3.6.1.-, 3.6.1.66
   DITP(4-) + H2O → DIMP C10H12N4O7P + H+ + Diphosphate  (cytosol)
   Genes: k141_1153_5 or k141_1584_96
   Rhea 28342, 28343; KEGG R03531; MetaNetX MNXR102050

134. 5'-nucleotidase (dIMP)
   DIMP C10H12N4O7P + H2O → Deoxyinosine + Phosphate  (cytosol)
   Genes: k141_1032_5 or k141_135_15 or k141_138_19 or k141_187_3
   Rhea 29383, 29384; MetaNetX MNXR102031

135. Nucleoside triphosphate pyrophosphorylase (datp), EC 3.6.1.19, 3.6.1.9
   DATP + H2O → DAMP + H+ + Diphosphate  (cytosol)
   Genes: k141_1552_38 or k141_1584_96
   Rhea 28334, 28335; MetaNetX MNXR97173

136. 5'-nucleotidase (dAMP), EC 3.1.3.5, 3.1.3.89
   DAMP + H2O → Deoxyadenosine + Phosphate  (cytosol)
   Genes: k141_100_46 or k141_1032_5 or k141_135_15 or k141_154_17 or k141_187_3
   Rhea 29371, 29372; KEGG R02088; MetaNetX MNXR102036

137. Deoxyadenosine deaminase, EC 3.5.4.4
   Deoxyadenosine + H2O + H+ → Deoxyinosine + Ammonium  (cytosol)
   Genes: k141_1777_40 or k141_335_66
   Rhea 28190, 28191; KEGG R02556; MetaNetX MNXR97076

138. Ribonucleoside-diphosphate reductase (ADP) (glutaredoxin)
   ADP + Glutaredoxin (reduced) → DADP + Glutaredoxin (oxidized) + H2O  (cytosol)
   Genes: k141_335_33 or (k141_1292_53 and k141_731_21 and k141_731_22) or (k141_234_40 and k141_731_21 and k141_731_22) or (k141_335_33 and k141_731_21 and k141_731_22) or (k141_731_21 and k141_731_22 and k141_918_28)
   MetaNetX MNXR104061

139. Ribonucleoside-diphosphate reductase (GDP), EC 1.17.4.1
   GDP + Reduced thioredoxin → DGDP + H2O + Oxidized thioredoxin  (cytosol)
   Genes: k141_1777_63 or k141_364_1 or k141_548_16 or (k141_1305_2 and k141_1305_3) or (k141_1305_2 and k141_1674_16) or (k141_1305_2 and k141_1777_63) or (k141_1305_2 and k141_548_16) or (k141_731_21 and k141_731_22) or (k141_1305_2 and k141_1305_3 and k141_1777_63) or (k141_1305_2 and k141_1305_3 and k141_548_16) or (k141_731_20 and k141_731_21 and k141_731_22)
   KEGG R02019; MetaNetX MNXR104062

140. Deoxyguanylate kinase (dGMP:ATP), EC 2.7.4.12, 2.7.4.13, 2.7.4.8
   ATP + DGMP ⇌ ADP + DGDP  (cytosol)
   Genes: k141_1292_17 or k141_644_1
   Rhea 12697, 12698; KEGG R02090; MetaNetX MNXR97320

141. Nucleoside-diphosphate kinase (ATP:dGDP), EC 2.7.4.6
   ATP + DGDP ⇌ ADP + DGTP  (cytosol)
   Genes: k141_1141_14 or k141_1685_6
   Rhea 27690, 27691; KEGG R01857; MetaNetX MNXR96118

142. Nucleoside triphosphate pyrophosphorylase (dgtp), EC 3.6.1.-, 3.6.1.19, 3.6.1.9
   DGTP + H2O → DGMP + H+ + Diphosphate  (cytosol)
   Genes: k141_1584_96 or k141_1715_13
   Rhea 28362, 28363; KEGG R01855; MetaNetX MNXR102049

143. 5'-nucleotidase (dGMP), EC 3.1.3.5, 3.1.3.89
   DGMP + H2O → Deoxyguanosine + Phosphate  (cytosol)
   Genes: k141_100_46 or k141_1032_5 or k141_135_15 or k141_138_19 or k141_154_17 or k141_187_3
   Rhea 29379, 29380; KEGG R01968; MetaNetX MNXR102038

144. Nucleoside triphosphate tripolyhydrolase, EC 3.1.5.1
   DGTP + H2O → Deoxyguanosine + Inorganic triphosphate  (cytosol)
   Genes: k141_1713_27
   Rhea 15193, 15194; KEGG R01856; MetaNetX MNXR102057

145. Ribonucleoside-diphosphate reductase (GDP) (glutaredoxin)
   GDP + Glutaredoxin (reduced) → DGDP + Glutaredoxin (oxidized) + H2O  (cytosol)
   Genes: k141_335_33 or (k141_1292_53 and k141_731_21 and k141_731_22) or (k141_234_40 and k141_731_21 and k141_731_22) or (k141_335_33 and k141_731_21 and k141_731_22) or (k141_731_21 and k141_731_22 and k141_918_28)
   MetaNetX MNXR104063

146. Ribonucleoside-diphosphate reductase (UDP), EC 1.17.4.1
   Reduced thioredoxin + UDP → DUDP + H2O + Oxidized thioredoxin  (cytosol)
   Genes: k141_1584_96 or k141_1777_63 or k141_364_1 or k141_548_16 or (k141_1305_2 and k141_1305_3) or (k141_1305_2 and k141_1674_16) or (k141_1305_2 and k141_1777_63) or (k141_1305_2 and k141_548_16) or (k141_731_21 and k141_731_22) or (k141_1305_2 and k141_1305_3 and k141_1777_63) or (k141_1305_2 and k141_1305_3 and k141_548_16) or (k141_731_20 and k141_731_21 and k141_731_22)
   KEGG R02018; MetaNetX MNXR104066

147. Ribonucleoside-diphosphate reductase (UDP) (glutaredoxin)
   Glutaredoxin (reduced) + UDP → DUDP + Glutaredoxin (oxidized) + H2O  (cytosol)
   Genes: k141_335_33 or (k141_1292_53 and k141_731_21 and k141_731_22) or (k141_234_40 and k141_731_21 and k141_731_22) or (k141_335_33 and k141_731_21 and k141_731_22) or (k141_731_21 and k141_731_22 and k141_918_28)
   MetaNetX MNXR104067

148. Ribonucleoside triphosphate reductase  ATP, EC 1.17.4.2
   ATP + Reduced thioredoxin → DATP + H2O + Oxidized thioredoxin  (cytosol)
   Genes: k141_1399_13 or k141_548_16
   KEGG R02014; MetaNetX MNXR104070

149. Ribonucleoside-triphosphate reductase (ATP) (flavodoxin)
   ATP + Flavodoxin (reduced) - obsolete → DATP + Flavodoxin (oxidized) - obsolete + H2O  (cytosol)
   Genes: (k141_1399_13 and k141_1830_24) or (k141_1399_13 and k141_333_16) or (k141_100_26 and k141_1399_13 and k141_1399_14 and k141_1830_24) or (k141_100_26 and k141_1399_13 and k141_1399_14 and k141_333_16)
   MetaNetX MNXR104071

150. Ribonucleoside triphosphate reductase  GTP, EC 1.17.4.2
   GTP + Reduced thioredoxin → DGTP + H2O + Oxidized thioredoxin  (cytosol)
   Genes: k141_1399_13 or k141_548_16
   KEGG R02020; MetaNetX MNXR104073

151. Ribonucleoside-triphosphate reductase (GTP) (flavodoxin)
   Flavodoxin (reduced) - obsolete + GTP → DGTP + Flavodoxin (oxidized) - obsolete + H2O  (cytosol)
   Genes: (k141_1399_13 and k141_1830_24) or (k141_1399_13 and k141_333_16) or (k141_100_26 and k141_1399_13 and k141_1399_14 and k141_1830_24) or (k141_100_26 and k141_1399_13 and k141_1399_14 and k141_333_16)
   MetaNetX MNXR104074

Genes: k141_154_17, k141_1184_6, k141_919_36, k141_1032_5, k141_1777_40, k141_335_66, k141_738_2, k141_1685_6, k141_644_1, k141_548_39, k141_738_6, k141_697_57, k141_138_21, k141_1715_13, k141_297_42, k141_697_69, k141_1685_11, k141_917_13, k141_577_25, k141_1715_60, k141_184_71, k141_333_21, k141_1292_49, k141_788_2, k141_1510_10, k141_125_24, k141_143_2, k141_917_4, k141_125_25, k141_1292_17, k141_125_22, k141_1322_14, k141_1623_8, k141_1659_3, k141_697_36, k141_697_43, k141_697_44, k141_886_7, k141_886_8, k141_919_38, k141_976_5, k141_97_23, k141_97_75, k141_1128_47, k141_1510_13, k141_1510_14, k141_228_1, k141_548_72, k141_563_28, k141_563_30, k141_645_3, k141_1292_26, k141_1305_21, k141_1584_96, k141_1685_3, k141_1292_15, k141_337_67, k141_1653_23, k141_1216_5, k141_1216_6, k141_1216_7, k141_1510_30, k141_1715_81, k141_1830_1, k141_1128_10, k141_1141_14, k141_335_12, k141_588_10, k141_135_15, k141_187_3, k141_563_39, k141_100_46, k141_1296_3, k141_360_17, k141_138_19, k141_1830_15, k141_184_40, k141_563_17, k141_1153_5, k141_138_73, k141_1511_6, k141_160_6, k141_184_31, k141_200_13, k141_944_10, k141_982_16, k141_69_1, k141_1184_26, k141_1292_23, k141_731_21, k141_731_22, k141_1552_38, k141_191_4, k141_1054_27, k141_1713_27, k141_111_1, k141_297_44, k141_1212_3, k141_1184_5, k141_1552_27, k141_1184_8, k141_1184_3, k141_1777_63, k141_364_1, k141_548_16, k141_1305_2, k141_1305_3, k141_1674_16, k141_731_20, k141_335_33, k141_1292_53, k141_234_40, k141_918_28, k141_1399_13, k141_1830_24, k141_333_16, k141_100_26, k141_1399_14, k141_1584_48, k141_1713_36, k141_394_12, k141_1184_4

Subsystem: Nucleotide Salvage Pathway